A KEGG organism pathway
Organism: Leisingera sp. NJS204 (Prokaryotes > Bacteria > Alphaproteobacteria > Leisingera)
Derived from the reference map by orthology, which does not show that the pathway is active here.

Reaction sequence 1:
1) Pyruvate => (S)-2-Acetolactate. (S)-2-Acetolactate + CO2 <=> 2 Pyruvate (R00226, EC 2.2.1.6). Catalysed by acetolactate synthase I/II/III large subunit: ETW24_07695, ETW24_08395, ETW24_15695, ETW24_20735, ETW24_20955; acetolactate synthase I/III small subunit: ilvN (ETW24_07690).
2) (S)-2-Acetolactate <=> 3-Hydroxy-3-methyl-2-oxobutanoic acid (R05071, EC 1.1.1.86). Catalysed by ketol-acid reductoisomerase: ilvC (ETW24_14370).
3) 3-Hydroxy-3-methyl-2-oxobutanoic acid => (R)-2,3-Dihydroxy-3-methylbutanoate. (R)-2,3-Dihydroxy-3-methylbutanoate + NADP+ <=> 3-Hydroxy-3-methyl-2-oxobutanoic acid + NADPH + H+ (R04440, EC 1.1.1.86). Catalysed by ketol-acid reductoisomerase: ilvC.
  Alternative to steps 2-3: (S)-2-Acetolactate => (R)-2,3-Dihydroxy-3-methylbutanoate. (R)-2,3-Dihydroxy-3-methylbutanoate + NADP+ <=> (S)-2-Acetolactate + NADPH + H+ (R04439, EC 1.1.1.86). Catalysed by ketol-acid reductoisomerase: ilvC.
4) (R)-2,3-Dihydroxy-3-methylbutanoate => 3-Methyl-2-oxobutanoic acid. (R)-2,3-Dihydroxy-3-methylbutanoate <=> 3-Methyl-2-oxobutanoic acid + H2O (R04441, EC 4.2.1.9). Catalysed by dihydroxy-acid dehydratase: ETW24_16820.
5) 3-Methyl-2-oxobutanoic acid <=> L-Valine. L-Valine + 2-Oxoglutarate <=> 3-Methyl-2-oxobutanoic acid + L-Glutamate (R01214, EC 2.6.1.42). Catalysed by branched-chain amino acid aminotransferase: ETW24_19375, ETW24_19875, ETW24_22630.
6) New starting compound: 2-Oxobutanoate => (S)-2-Aceto-2-hydroxybutanoate. Pyruvate + 2-Oxobutanoate <=> (S)-2-Aceto-2-hydroxybutanoate + CO2 (R08648, EC 2.2.1.6). Catalysed by acetolactate synthase I/II/III large subunit: ETW24_07695, ETW24_08395, ETW24_15695, ETW24_20735, ETW24_20955; acetolactate synthase I/III small subunit: ilvN.
7) (S)-2-Aceto-2-hydroxybutanoate <=> (R)-3-Hydroxy-3-methyl-2-oxopentanoate (R05069, EC 1.1.1.86). Catalysed by ketol-acid reductoisomerase: ilvC.
8) (R)-3-Hydroxy-3-methyl-2-oxopentanoate => (R)-2,3-Dihydroxy-3-methylpentanoate. (R)-2,3-Dihydroxy-3-methylpentanoate + NADP+ <=> (R)-3-Hydroxy-3-methyl-2-oxopentanoate + NADPH + H+ (R05068, EC 1.1.1.86). Catalysed by ketol-acid reductoisomerase: ilvC.
9) (R)-2,3-Dihydroxy-3-methylpentanoate => (S)-3-Methyl-2-oxopentanoic acid. (R)-2,3-Dihydroxy-3-methylpentanoate <=> (S)-3-Methyl-2-oxopentanoic acid + H2O (R05070, EC 4.2.1.9). Catalysed by dihydroxy-acid dehydratase: ETW24_16820.
10) (S)-3-Methyl-2-oxopentanoic acid <=> L-Isoleucine. L-Isoleucine + 2-Oxoglutarate <=> (S)-3-Methyl-2-oxopentanoic acid + L-Glutamate (R02199, EC 2.6.1.42). Catalysed by branched-chain amino acid aminotransferase: ETW24_19375, ETW24_19875, ETW24_22630.

Reaction sequence 2:
1) Oxaloacetate + Acetyl-CoA => Citrate. Citrate + CoA <=> Acetyl-CoA + H2O + Oxaloacetate (R00351, EC 2.3.3.1). Catalysed by citrate synthase: ETW24_10135.
2) Citrate => Isocitrate. Citrate <=> cis-Aconitate + H2O (R01325, EC 4.2.1.3). Catalysed by aconitate hydratase: acnA (ETW24_10775). Then: Isocitrate <=> cis-Aconitate + H2O (R01900, EC 4.2.1.3). Catalysed by aconitate hydratase: acnA. Alternatively: Citrate <=> Isocitrate (R01324, EC 4.2.1.3). Catalysed by aconitate hydratase: acnA.
3) Isocitrate => 2-Oxoglutarate. Isocitrate + NADP+ <=> Oxalosuccinate + NADPH + H+ (R01899, EC 1.1.1.42). Catalysed by isocitrate dehydrogenase: ETW24_05230. Then: Oxalosuccinate <=> 2-Oxoglutarate + CO2 (R00268, EC 1.1.1.42). Catalysed by isocitrate dehydrogenase: ETW24_05230. Alternatively: Isocitrate + NADP+ <=> 2-Oxoglutarate + CO2 + NADPH + H+ (R00267, EC 1.1.1.42). Catalysed by isocitrate dehydrogenase: ETW24_05230.

Reaction sequence 3:
1) L-Glutamate => N-Acetyl-L-glutamate. Acetyl-CoA + L-Glutamate <=> CoA + N-Acetyl-L-glutamate (R00259, EC 2.3.1.1). Catalysed by glutamate N-acetyltransferase / amino-acid N-acetyltransferase: argJ (ETW24_19680).
2) N-Acetyl-L-glutamate => N-Acetyl-L-glutamate 5-phosphate. ATP + N-Acetyl-L-glutamate <=> ADP + N-Acetyl-L-glutamate 5-phosphate (R02649, EC 2.7.2.8). Catalysed by acetylglutamate kinase: argB (ETW24_17200).
3) N-Acetyl-L-glutamate 5-phosphate => N-Acetyl-L-glutamate 5-semialdehyde. N-Acetyl-L-glutamate 5-semialdehyde + Orthophosphate + NADP+ <=> N-Acetyl-L-glutamate 5-phosphate + NADPH + H+ (R03443, EC 1.2.1.38). Catalysed by N-acetyl-gamma-glutamyl-phosphate reductase: ETW24_10175.
4) N-Acetyl-L-glutamate 5-semialdehyde => N-Acetylornithine. N-Acetylornithine + 2-Oxoglutarate <=> N-Acetyl-L-glutamate 5-semialdehyde + L-Glutamate (R02283, EC 2.6.1.11). Catalysed by acetylornithine/N-succinyldiaminopimelate aminotransferase: ETW24_06410.
5) N-Acetylornithine => L-Ornithine. N-Acetylornithine + H2O <=> Acetate + L-Ornithine (R00669, EC 3.5.1.16). Catalysed by acetylornithine deacetylase: argE (ETW24_05530), argE (ETW24_12930). Alternatively: N-Acetylornithine + L-Glutamate <=> L-Ornithine + N-Acetyl-L-glutamate (R02282, EC 2.3.1.35). Catalysed by glutamate N-acetyltransferase / amino-acid N-acetyltransferase: argJ.

Reaction sequence 4:
1) 3-Methyl-2-oxobutanoic acid + Acetyl-CoA => alpha-Isopropylmalate. alpha-Isopropylmalate + CoA <=> Acetyl-CoA + 3-Methyl-2-oxobutanoic acid + H2O (R01213, EC 2.3.3.13). Catalysed by 2-isopropylmalate synthase: ETW24_02025, ETW24_09745.
2) alpha-Isopropylmalate => (2R,3S)-3-Isopropylmalate. alpha-Isopropylmalate <=> 2-Isopropylmaleate + H2O (R03968, EC 4.2.1.33). Catalysed by 3-isopropylmalate/(R)-2-methylmalate dehydratase large subunit: leuC (ETW24_17010); 3-isopropylmalate/(R)-2-methylmalate dehydratase small subunit: leuD (ETW24_17020). Then: (2R,3S)-3-Isopropylmalate <=> 2-Isopropylmaleate + H2O (R04001, EC 4.2.1.33). Catalysed by 3-isopropylmalate/(R)-2-methylmalate dehydratase large subunit: leuC; 3-isopropylmalate/(R)-2-methylmalate dehydratase small subunit: leuD.
3) (2R,3S)-3-Isopropylmalate => 4-Methyl-2-oxopentanoate. (2R,3S)-3-Isopropylmalate + NAD+ <=> (2S)-2-Isopropyl-3-oxosuccinate + NADH + H+ (R04426, EC 1.1.1.85). Catalysed by 3-isopropylmalate dehydrogenase: leuB (ETW24_17035). Then: 4-Methyl-2-oxopentanoate + CO2 <=> (2S)-2-Isopropyl-3-oxosuccinate (R01652). Non-enzymatic.

Reaction sequence 5:
1) L-Aspartate => 4-Phospho-L-aspartate. ATP + L-Aspartate <=> ADP + 4-Phospho-L-aspartate (R00480, EC 2.7.2.4). Catalysed by aspartate kinase: ETW24_06920, ETW24_21490.
2) 4-Phospho-L-aspartate => L-Aspartate 4-semialdehyde. L-Aspartate 4-semialdehyde + Orthophosphate + NADP+ <=> 4-Phospho-L-aspartate + NADPH + H+ (R02291, EC 1.2.1.11). Catalysed by aspartate-semialdehyde dehydrogenase: ETW24_18145.
3) L-Aspartate 4-semialdehyde => L-2,4-Diaminobutanoate. L-Glutamate + L-Aspartate 4-semialdehyde <=> 2-Oxoglutarate + L-2,4-Diaminobutanoate (R06977, EC 2.6.1.76). Catalysed by diaminobutyrate-2-oxoglutarate transaminase: ectB (ETW24_21500).
4) L-2,4-Diaminobutanoate => N(gamma)-Acetyldiaminobutyrate. L-2,4-Diaminobutanoate + Acetyl-CoA <=> N(gamma)-Acetyldiaminobutyrate + CoA (R06978, EC 2.3.1.178). Catalysed by L-2,4-diaminobutyric acid acetyltransferase: ectA (ETW24_21505).
5) N(gamma)-Acetyldiaminobutyrate => Ectoine. N(gamma)-Acetyldiaminobutyrate <=> H2O + Ectoine (R06979, EC 4.2.1.108). Catalysed by L-ectoine synthase: ETW24_21495.

Reaction sequence 6 (genes listed for only part of it):
1) Pyruvate => (R)-2-Methylmalate. Reaction R07399. No gene is listed for this step.
2) (R)-2-Methylmalate => 2-Methylmaleate. (R)-2-Methylmalate <=> 2-Methylmaleate + H2O (R03896, EC 4.2.1.35). Catalysed by 3-isopropylmalate/(R)-2-methylmalate dehydratase large subunit: leuC; 3-isopropylmalate/(R)-2-methylmalate dehydratase small subunit: leuD.
3) 2-Methylmaleate => D-erythro-3-Methylmalate. 2-Methylmaleate + H2O <=> D-erythro-3-Methylmalate (R03898, EC 4.2.1.35). Catalysed by 3-isopropylmalate/(R)-2-methylmalate dehydratase large subunit: leuC; 3-isopropylmalate/(R)-2-methylmalate dehydratase small subunit: leuD.
4) D-erythro-3-Methylmalate => 2-Oxobutanoate. 2-Oxobutanoate + CO2 + NADH + H+ <=> D-erythro-3-Methylmalate + NAD+ (R00994, EC 1.1.1.85). Catalysed by 3-isopropylmalate dehydrogenase: leuB.

Further reactions:
  Links 2-Oxoglutarate + L-Phenylalanine and L-Glutamate + Phenylpyruvate. L-Phenylalanine + 2-Oxoglutarate <=> Phenylpyruvate + L-Glutamate (R00694, EC 2.6.1.1). Catalysed by aspartate aminotransferase: ETW24_07545, ETW24_21540, ETW24_22855; aspartate aminotransferase: ETW24_16785.
  Links 2-Oxoglutarate + L-Tyrosine and L-Glutamate + 3-(4-Hydroxyphenyl)pyruvate. L-Tyrosine + 2-Oxoglutarate <=> 3-(4-Hydroxyphenyl)pyruvate + L-Glutamate (R00734, EC 2.6.1.1). Catalysed by aspartate aminotransferase: ETW24_07545, ETW24_21540, ETW24_22855; aspartate aminotransferase: ETW24_16785.
  2-Oxoglutarate => Succinyl-CoA. 2-Oxoglutarate + CoA + NAD+ <=> Succinyl-CoA + CO2 + NADH + H+ (R08549, EC 1.2.1.105). Catalysed by 2-oxoglutarate dehydrogenase E1 component: ETW24_04075; dihydrolipoyl dehydrogenase: lpdA (ETW24_04050), lpdA (ETW24_10355), lpdA (ETW24_15530); 2-oxoglutarate dehydrogenase E2 component (dihydrolipoamide succinyltransferase): odhB (ETW24_04070).
  2-Oxoadipate => Glutaryl-CoA. 2-Oxoadipate + CoA + NAD+ <=> Glutaryl-CoA + CO2 + NADH + H+ (R01933, EC 1.2.1.-). Catalysed by dihydrolipoyl dehydrogenase: lpdA; 2-oxoglutarate dehydrogenase E2 component (dihydrolipoamide succinyltransferase): odhB.
  Pyruvate => Acetyl-CoA. Pyruvate + CoA + NAD+ <=> Acetyl-CoA + CO2 + NADH + H+ (R00209, EC 1.2.1.104). Catalysed by pyruvate dehydrogenase E1 component subunit alpha: pdhA (ETW24_10435); pyruvate dehydrogenase E1 component subunit beta: ETW24_10445; pyruvate dehydrogenase E1 component: ETW24_21470; dihydrolipoyl dehydrogenase: lpdA; pyruvate dehydrogenase E2 component (dihydrolipoyllysine-residue acetyltransferase): ETW24_10450.
  3-Methyl-2-oxobutanoic acid => 2-Methylpropanoyl-CoA. 3-Methyl-2-oxobutanoic acid + CoA + NAD+ <=> 2-Methylpropanoyl-CoA + CO2 + NADH + H+ (R01210, EC 1.2.1.25). Catalysed by dihydrolipoyl dehydrogenase: lpdA; 2-oxoisovalerate dehydrogenase E1 component: ETW24_20360.
  2-Oxobutanoate <=> (S)-2-Aminobutanoate. (S)-2-Aminobutanoate + 2-Oxoglutarate <=> 2-Oxobutanoate + L-Glutamate (R10991, EC 2.6.1.42). Catalysed by branched-chain amino acid aminotransferase: ETW24_19375, ETW24_19875, ETW24_22630.
  (S)-3-Methyl-2-oxopentanoic acid => (S)-2-Methylbutanoyl-CoA. (S)-3-Methyl-2-oxopentanoic acid + CoA + NAD+ <=> (S)-2-Methylbutanoyl-CoA + CO2 + NADH + H+ (R03171, EC 1.2.1.25). Catalysed by dihydrolipoyl dehydrogenase: lpdA; 2-oxoisovalerate dehydrogenase E1 component: ETW24_20360.
  Oxaloacetate <=> L-Aspartate. L-Aspartate + 2-Oxoglutarate <=> Oxaloacetate + L-Glutamate (R00355, EC 2.6.1.1). Catalysed by aspartate aminotransferase: ETW24_07545, ETW24_21540, ETW24_22855; aspartate aminotransferase: ETW24_16785.
  alpha-Isopropylmalate => (2R,3S)-3-Isopropylmalate. (2R,3S)-3-Isopropylmalate <=> alpha-Isopropylmalate (R10170, EC 4.2.1.33). Catalysed by 3-isopropylmalate/(R)-2-methylmalate dehydratase large subunit: leuC; 3-isopropylmalate/(R)-2-methylmalate dehydratase small subunit: leuD.
  (2R,3S)-3-Isopropylmalate => 4-Methyl-2-oxopentanoate. (2R,3S)-3-Isopropylmalate + NAD+ <=> 4-Methyl-2-oxopentanoate + CO2 + NADH + H+ (R10052, EC 1.1.1.85). Catalysed by 3-isopropylmalate dehydrogenase: leuB.
  4-Methyl-2-oxopentanoate <=> L-Leucine. L-Leucine + 2-Oxoglutarate <=> 4-Methyl-2-oxopentanoate + L-Glutamate (R01090, EC 2.6.1.42). Catalysed by branched-chain amino acid aminotransferase: ETW24_19375, ETW24_19875, ETW24_22630.
  4-Methyl-2-oxopentanoate => 3-Methylbutanoyl-CoA. 4-Methyl-2-oxopentanoate + CoA + NAD+ <=> 3-Methylbutanoyl-CoA + CO2 + NADH + H+ (R01651, EC 1.2.1.25). Catalysed by dihydrolipoyl dehydrogenase: lpdA; 2-oxoisovalerate dehydrogenase E1 component: ETW24_20360.
  L-Alanine <=> Pyruvate. L-Alanine + Glyoxylate <=> Pyruvate + Glycine (R00369, EC 2.6.1.44). Catalysed by alanine-glyoxylate transaminase / serine-glyoxylate transaminase / serine-pyruvate transaminase: ETW24_21895.
  2-(2'-Methylthio)ethylmalic acid <=> 3-(2'-Methylthio)ethylmalic acid (R08620, EC 4.2.1.170). Catalysed by 3-isopropylmalate/(R)-2-methylmalate dehydratase large subunit: leuC.
  Links 2-Oxo-5-methylthiopentanoic acid and Homomethionine. 2-Oxo-5-methylthiopentanoic acid + L-Amino acid <=> Homomethionine + 2-Oxo acid (R08622, EC 2.6.1.-). Catalysed by branched-chain amino acid aminotransferase: ETW24_19375, ETW24_19875, ETW24_22630.
  2-(3'-Methylthio)propylmalic acid <=> 3-(3'-Methylthio)propylmalic acid (R08624, EC 4.2.1.170). Catalysed by 3-isopropylmalate/(R)-2-methylmalate dehydratase large subunit: leuC.
  Links 2-Oxo-6-methylthiohexanoic acid and Dihomomethionine. 2-Oxo-6-methylthiohexanoic acid + L-Amino acid <=> Dihomomethionine + 2-Oxo acid (R08626, EC 2.6.1.-). Catalysed by branched-chain amino acid aminotransferase: ETW24_19375, ETW24_19875, ETW24_22630.
  2-(4'-Methylthio)butylmalic acid <=> 3-(4'-Methylthio)butylmalic acid (R08628, EC 4.2.1.170). Catalysed by 3-isopropylmalate/(R)-2-methylmalate dehydratase large subunit: leuC.
  2-(5'-Methylthio)pentylmalic acid <=> 3-(5'-Methylthio)pentylmalic acid (R08634, EC 4.2.1.170). Catalysed by 3-isopropylmalate/(R)-2-methylmalate dehydratase large subunit: leuC.
  2-(6'-Methylthio)hexylmalic acid <=> 3-(6'-Methylthio)hexylmalic acid (R08641, EC 4.2.1.170). Catalysed by 3-isopropylmalate/(R)-2-methylmalate dehydratase large subunit: leuC.
  2-(7'-Methylthio)heptylmalic acid <=> 3-(7'-Methylthio)heptylmalic acid (R08645, EC 4.2.1.170). Catalysed by 3-isopropylmalate/(R)-2-methylmalate dehydratase large subunit: leuC.

Name of this pathway: 2-Oxocarboxylic acid metabolism - Leisingera sp. NJS204
KEGG pathway lej01210
Class: Pathway map

Modules complete in this genome:
  Valine/isoleucine biosynthesis, pyruvate => valine / 2-oxobutanoate => isoleucine (M00019)
  Ornithine biosynthesis, glutamate => ornithine (M00028)
  Ectoine biosynthesis, aspartate => ectoine (M00033)
  Citrate cycle, first carbon oxidation, oxaloacetate => 2-oxoglutarate (M00010)
  Citrate cycle, second carbon oxidation, 2-oxoglutarate => oxaloacetate (M00011)
  Leucine biosynthesis, 2-oxoisovalerate => 2-oxoisocaproate (M00432)
  Pyruvate oxidation, pyruvate => acetyl-CoA (M00307)
